Purine and Pyrimidine Biosynthesis in Achromobacter xylosoxidans
Subsystem of Achromobacter xylosoxidans GCA_032703345.1 (cristalzucsd/Achromobacter_xylosoxidans), a genome-scale metabolic model of Achromobacter xylosoxidans. It holds 27 reactions and 22 genes.
The model file names no subsystems; reactions are grouped by the subsystem or pathway that their identifiers have in BiGG, VMH, KEGG or MetaCyc, so a group may be only a fragment of its pathway.

- (S)-Dihydroorotate + H2O <-> H+ + N-Carbamoyl-L-aspartate in the cytoplasm. Dihydroorotase (EC 3.5.2.3), encoded by G_WOB74777__46__1.
- H+ + Orotidine 5'-phosphate -> UMP + CO2 in the cytoplasm. Orotidine-5'-phosphate decarboxylase (EC 4.1.1.23), encoded by G_WOB72976__46__1.
- Orotidine 5'-phosphate + Diphosphate <-> 5-Phospho-alpha-D-ribose 1-diphosphate + Orotate in the cytoplasm. Orotate phosphoribosyltransferase (EC 2.4.2.10), encoded by G_WOB73606__46__1.
- L-Glutamine + H2O + 5-Phospho-alpha-D-ribose 1-diphosphate -> Diphosphate + L-Glutamate + 5-Phospho-beta-D-ribosylamine in the cytoplasm. Glutamine phosphoribosyldiphosphate amidotransferase (EC 2.4.2.14), encoded by G_WOB76424__46__1 or G_WOB76424__46__1.
- ATP + Glycine + 5-Phospho-beta-D-ribosylamine <-> H+ + ADP + Phosphate + N1-(5-Phospho-D-ribosyl)glycinamide in the cytoplasm. Phosphoribosylglycinamide synthase (EC 6.3.4.13), encoded by G_WOB75812__46__1.
- 10-Formyltetrahydrofolate + N1-(5-Phospho-D-ribosyl)glycinamide <-> H+ + 5,6,7,8-Tetrahydrofolate + N2-Formyl-N1-(5-phospho-D-ribosyl)glycinamide in the cytoplasm. Phosphoribosylglycinamide formyltransferase (EC 2.1.2.2), encoded by G_WOB71506__46__1.
- ATP + L-Glutamine + H2O + N2-Formyl-N1-(5-phospho-D-ribosyl)glycinamide -> 2-(Formamido)-N1-(5-phospho-D-ribosyl)acetamidine + H+ + ADP + Phosphate + L-Glutamate in the cytoplasm. Phosphoribosylformylglycinamidine synthase (EC 6.3.5.3), encoded by G_WOB71352__46__1 or G_WOB71352__46__1.
- 2-(Formamido)-N1-(5-phospho-D-ribosyl)acetamidine + ATP -> 2 H+ + ADP + 5-amino-1-(5-phospho-D-ribosyl)imidazole + Phosphate in the cytoplasm. Phosphoribosylaminoimidazole synthase (EC 6.3.3.1), encoded by G_WOB74885__46__1.
- 5-amino-1-(5-phospho-D-ribosyl)imidazole + ATP + Bicarbonate -> H+ + ADP + Phosphate + 5-phosphoribosyl-5-carboxyaminoimidazole in the cytoplasm. Phosphoribosylaminoimidazole carboxylase (EC 6.3.4.18), encoded by G_WOB72557__46__1.
- 5-amino-1-(5-phospho-D-ribosyl)imidazole-4-carboxylate <-> 5-phosphoribosyl-5-carboxyaminoimidazole in the cytoplasm. Phosphoribosylaminoimidazole carboxylase (mutase rxn) (EC 5.4.99.18), encoded by G_WOB72558__46__1.
- 10-Formyltetrahydrofolate + 5-Amino-1-(5-Phospho-D-ribosyl)imidazole-4-carboxamide <-> 5,6,7,8-Tetrahydrofolate + 5-Formamido-1-(5-phospho-D-ribosyl)imidazole-4-carboxamide in the cytoplasm. Phosphoribosylaminoimidazolecarboxamide formyltransferase (EC 2.1.2.3), encoded by G_WOB74974__46__1.
- IMP + H2O <-> 5-Formamido-1-(5-phospho-D-ribosyl)imidazole-4-carboxamide in the cytoplasm. IMP cyclohydrolase (EC 2.1.2.3, 3.5.4.10), encoded by G_WOB74974__46__1.
- ATP + Formate + N1-(5-Phospho-D-ribosyl)glycinamide -> H+ + ADP + Phosphate + N2-Formyl-N1-(5-phospho-D-ribosyl)glycinamide in the cytoplasm. GAR transformylase-T (EC 2.1.2.-), encoded by G_WOB73571__46__1.
- (S)-Dihydroorotate + Ubiquinone-8 -> Ubiquinol-8 + Orotate in the cytoplasm. Dihydoorotic acid dehydrogenase (quinone8), encoded by G_WOB75002__46__1.
- L-Aspartate + Carbamoyl phosphate -> H+ + Phosphate + N-Carbamoyl-L-aspartate in the cytoplasm. Aspartate carbamoyltransferase (EC 2.1.3.2), encoded by G_WOB74552__46__1 or G_WOB75641__46__1.
- L-Aspartate + 5-amino-1-(5-phospho-D-ribosyl)imidazole-4-carboxylate + ATP -> H+ + ADP + Phosphate + (S)-2-[5-Amino-1-(5-phospho-D-ribosyl)imidazole-4-carboxamido]succinate in the cytoplasm. Phosphoribosylaminoimidazolesuccinocarboxamide synthase (EC 6.3.2.6), encoded by G_WOB72561__46__1.
- (S)-2-[5-Amino-1-(5-phospho-D-ribosyl)imidazole-4-carboxamido]succinate <-> 5-Amino-1-(5-Phospho-D-ribosyl)imidazole-4-carboxamide + Fumarate in the cytoplasm. Adenylosuccinate lyase (EC 4.3.2.2), encoded by G_WOB75697__46__1.
- N6-(1,2-Dicarboxyethyl)-AMP <-> Fumarate + AMP in the cytoplasm. Adenylsuccinate lyase (EC 4.3.2.2), encoded by G_WOB75697__46__1.
- (S)-Dihydroorotate + Fumarate -> Orotate + Succinate in the cytoplasm. Fumarate dependent DHORD (EC 1.3.98.1), no gene assigned.
- GMP-N-?-(N-?-acetyl lysine methyl ester) 5'-phosphoramidate + H2O -> N-?-acetyl lysine methyl ester + GMP in the cytoplasm. Purine Nucleoside Phorphoramidase, encoded by G_WOB74112__46__1.
- 2 H+ + GMP + Nicotinamide adenine dinucleotide phosphate - reduced -> IMP + Ammonium + Nicotinamide adenine dinucleotide phosphate in the cytoplasm. GMP reductase (EC 1.7.1.7), encoded by G_WOB71248__46__1.
- IMP + Nicotinamide adenine dinucleotide + H2O -> H+ + Xanthosine 5'-phosphate + Nicotinamide adenine dinucleotide - reduced in the cytoplasm. IMP dehydrogenase (EC 1.1.1.205), encoded by G_WOB71248__46__1.
- ATP + L-Glutamine + Xanthosine 5'-phosphate + H2O -> 2 H+ + Diphosphate + L-Glutamate + GMP + AMP in the cytoplasm. GMP synthase (EC 6.3.5.2), encoded by G_WOB71247__46__1.
- Ammonium + ATP + Xanthosine 5'-phosphate -> 2 H+ + Diphosphate + GMP + AMP in the cytoplasm. GMP synthase (EC 6.3.5.2), encoded by G_WOB71247__46__1.
- L-Aspartate + IMP + GTP -> 2 H+ + Phosphate + GDP + N6-(1,2-Dicarboxyethyl)-AMP in the cytoplasm. Adenylosuccinate synthase (EC 6.3.4.4), encoded by G_WOB75879__46__1.
- (S)-Dihydroorotate + Menaquinone 8 -> Menaquinol 8 + Orotate in the cytoplasm. Dihydroorotic acid (menaquinone-8), no gene assigned.
- ATP + UTP + L-Glutamine + H2O -> 2 H+ + CTP + ADP + Phosphate + L-Glutamate in the cytoplasm. CTP synthase (glutamine) (EC 6.3.4.2), encoded by G_WOB75419__46__1.

Genes: G_WOB74777__46__1, G_WOB72976__46__1, G_WOB73606__46__1, G_WOB74974__46__1, G_WOB71248__46__1, G_WOB72558__46__1, G_WOB75697__46__1, G_WOB75002__46__1, G_WOB75879__46__1, G_WOB74552__46__1, G_WOB75641__46__1, G_WOB71247__46__1, G_WOB75812__46__1, G_WOB71352__46__1, G_WOB72557__46__1, G_WOB72561__46__1, G_WOB74885__46__1, G_WOB74112__46__1, G_WOB71506__46__1, G_WOB73571__46__1, G_WOB76424__46__1, G_WOB75419__46__1